AGORA2 Bradyrhizobium yuanmingense CCBAU 05623: Reactions with no subsystem
Organism: Bradyrhizobium yuanmingense CCBAU 05623
25 reactions and 25 genes.

1. ATP synthase (four protons for one ATP), periplasmatic (ATPS4pp)
   ADP [cytosol] + 4 proton [periplasm] + hydrogenphosphate [cytosol] => ATP [cytosol] + Water [cytosol] + 3 proton [cytosol]

2. cytochrome-c oxidase (2 protons) (CYO1b), EC 1.9.3.1
   2 Ferrocytochrome C + 2 proton + 0.5 O2 => 2 Ferricytochrome c + Water  (cytosol)
   Genes: IC58_RS02745 or IC58_RS18135 or IC58_RS11130 or IC58_RS02750 or IC58_RS02740 or IC58_RS18140 or IC58_RS02755 or IC58_RS11135 or IC58_RS11140 or IC58_RS11145 or IC58_RS18160

3. cytochrome-c oxidase (H+/e- = 2), periplasmatic (CYOO3pp)
   2 Ferrocytochrome C [cytosol] + 6 proton [cytosol] + 0.5 O2 [cytosol] => 2 Ferricytochrome c [cytosol] + Water [cytosol] + 4 proton [periplasm]

4. cytochrome oxidase bd (ubiquinol-8: 2 protons), periplasmatic (CYTBDpp)
   2 proton [cytosol] + 0.5 O2 [cytosol] + Ubiquinol-8 [cytosol] => Water [cytosol] + 2 proton [periplasm] + Ubiquinone-8 [cytosol]

5. FMNH2-dependent monooxygenase (FDMO), EC 1.14.14.5
   Reduced FMN + Isethionic acid + O2 => FMN + glycolaldehyde + Water + proton + Sulfite  (cytosol)
   Genes: IC58_RS10185 or IC58_RS20210

6. FMNH2-dependent monooxygenase (methanesulfonate) (FDMO2), EC 1.14.14.34, 1.14.14.5, 1.14.14.
   Reduced FMN + methanesulfonate + O2 => formaldehyde + FMN + Water + proton + Sulfite  (cytosol)
   Genes: IC58_RS10185 or IC58_RS20210

7. FMNH2-dependent monooxygenase (ethanesulfonate) (FDMO3)
   ethanesulfonate + Reduced FMN + O2 => Acetaldehyde + FMN + Water + proton + Sulfite  (cytosol)
   Genes: IC58_RS10185 or IC58_RS20210

8. FMNH2-dependent monooxygenase (butanesulfonate) (FDMO4), EC 1.14.14.5
   butanesulfonate + Reduced FMN + O2 => Butanal + FMN + Water + proton + Sulfite  (cytosol)
   Genes: IC58_RS10185 or IC58_RS20210

9. FMN-dependent monooxygenase (hexanesulfonate) (FDMO5)
   Reduced FMN + hexanesulfonate + O2 => FMN + Water + proton + hexanal + Sulfite  (cytosol)
   Genes: IC58_RS10185 or IC58_RS20210

10. FMNH2-dependent monooxygenase (sulfoacetate) (FDMO6)
   Reduced FMN + O2 + sulfoacetate => FMN + glyoxylate + Water + proton + Sulfite  (cytosol)
   Genes: IC58_RS20210 or IC58_RS10185

11. frdo (FRDO), EC 1.18.1.2
   Reduced ferredoxin + Nicotinamide adenine dinucleotide phosphate => Oxidized ferredoxin + proton + Nicotinamide adenine dinucleotide phosphate - reduced  (cytosol)
   Genes: IC58_RS02505 or IC58_RS04310 or IC58_RS24830

12. hydrogenase (ubiquinone-8: 2 protons), periplasmatic (HYD1pp)
   Hydrogen [cytosol] + 2 proton [cytosol] + Ubiquinone-8 [cytosol] => 2 proton [periplasm] + Ubiquinol-8 [cytosol]

13. Hydrogenase (Demethylmenaquinone-8: 2 protons) (HYD3), EC 1.12.99.6
   2-Demethylmenaquinone 8 + Hydrogen => 2-Demethylmenaquinol 8  (cytosol)
   Genes: IC58_RS29575 and IC58_RS29570

14. NADH dehydrogenase (ubiquinone-8 ) (NADH5), EC 1.6.5.3
   proton + Nicotinamide adenine dinucleotide - reduced + Ubiquinone-8 => Nicotinamide adenine dinucleotide + Ubiquinol-8  (cytosol)
   Genes: IC58_RS26135 or IC58_RS23380 or IC58_RS06555

15. NADH dehydrogenase (ubiquinone-8 & 3.5 protons), periplasmatic (NADH6pp)
   4.5 proton [cytosol] + Nicotinamide adenine dinucleotide - reduced [cytosol] + Ubiquinone-8 [cytosol] => 3.5 proton [periplasm] + Nicotinamide adenine dinucleotide [cytosol] + Ubiquinol-8 [cytosol]

16. NADH dehydrogenase (demethylmenaquinone-8 & 0 protons) (NADH9), EC 1.6.5.3
   2-Demethylmenaquinone 8 + proton + Nicotinamide adenine dinucleotide - reduced => 2-Demethylmenaquinol 8 + Nicotinamide adenine dinucleotide  (cytosol)
   Genes: IC58_RS23380 or IC58_RS06555 or IC58_RS26135

17. Nitrate reductase (Ubiquinol-8), periplasmatic (NO3R1pp)
   2 proton [cytosol] + Nitrate [cytosol] + Ubiquinol-8 [cytosol] => Water [cytosol] + 2 proton [periplasm] + Nitrite [cytosol] + Ubiquinone-8 [cytosol]

18. nitrite Reductase (NADH) (NTRIR2x), EC 1.7.1.15
   5 proton + 3 Nicotinamide adenine dinucleotide - reduced + Nitrite => 2 Water + 3 Nicotinamide adenine dinucleotide + Ammonium  (cytosol)
   Genes: unknown gene and IC58_RS10885 and (IC58_RS16535 or IC58_RS10880)

19. Nitrite reductase (NADP) (NTRIR2y), EC 1.7.1.4
   5 proton + 3 Nicotinamide adenine dinucleotide phosphate - reduced + Nitrite => 2 Water + 3 Nicotinamide adenine dinucleotide phosphate + Ammonium  (cytosol)
   Genes: IC58_RS10885

20. Pyrroloquinoline-quinone dehydrogenase (PQQDH)
   methanol + Pyrroloquinoline-quinone => formaldehyde + Reduced pyrroloquinoline-quinone  (cytosol)
   Genes: IC58_RS23690

21. cytochrome oxidase bd (menaquinol-8: 2 protons), periplasmatic (CYTBD2pp)
   2 proton [cytosol] + Menaquinol 8 [cytosol] + 0.5 O2 [cytosol] => Water [cytosol] + 2 proton [periplasm] + Menaquinone 8 [cytosol]

22. Hydrogenase (menaquinone8: 2 protons), periplasmatic (HYD2pp)
   Hydrogen [cytosol] + 2 proton [cytosol] + Menaquinone 8 [cytosol] => 2 proton [periplasm] + Menaquinol 8 [cytosol]

23. Nitrate reductase (Menaquinol-8), periplasmatic (NO3R2pp)
   2 proton [cytosol] + Menaquinol 8 [cytosol] + Nitrate [cytosol] => Water [cytosol] + 2 proton [periplasm] + Menaquinone 8 [cytosol] + Nitrite [cytosol]

24. NADH dehydrogenase (menaquinone-8 & 0 protons) (NADH10), EC 1.6.5.3
   proton + Menaquinone 8 + Nicotinamide adenine dinucleotide - reduced => Menaquinol 8 + Nicotinamide adenine dinucleotide  (cytosol)
   Genes: IC58_RS23380 or IC58_RS06555 or IC58_RS26135

25. bio1
   0.0079397 10-Formyltetrahydrofolate + 0.0079397 2-Demethylmenaquinone 8 + 0.0079397 5-Methyltetrahydrofolate + 0.0079397 acyl carrier protein + 0.0018061 Peptidoglycan polymer (n subunits) + 0.0079397 Adenosylcobalamin + 0.26756 L-alanine + 0.0079397 S-Adenosyl-L-methionine + 0.1934 L-arginine + 0.14833 L-asparagine + 0.14833 L-aspartate + 41.2914 ATP + 0.0079397 calcium(2+) + 0.0079397 Chloride + 0.0085871 cardiolipin (tetraoctadecanoyl, n-C18:0) + 0.0085871 cardiolipin (14-methyl-hexadecanoyl, anteiso-C17) + 0.0085871 cardiolipin (15-methyl-hexadecanoyl, iso-C17) + 0.0079397 Coenzyme A + 0.0079397 Co2+ + 0.025039 core oligosaccharide lipid A + 0.026124 CTP + 0.0079397 Cu2+ + 0.056954 L-cysteine + 0.0097268 dATP + 0.017143 dCTP + 0.017143 dGTP + DNA replication + 0.02504 dTDP-L-rhamnose + 0.0097268 dTTP + 0.0079397 Flavin adenine dinucleotide oxidized + 0.0079397 Fe2+ + 0.0079397 Fe3+ + 0.261 L-glutamine + 0.261 L-glutamate + 0.40933 Glycine + 0.0079397 Reduced glutathione + 0.042403 GTP + 41.257 proton + 0.081948 L-histidine + 0.27043 L-isoleucine + 0.0079397 potassium + 0.02504 KDO(2)-lipid IV(A) with laurate + 0.34746 L-leucine + 0.3237 L-lysine + 0.1135 L-methionine + 0.0079397 magnesium + 0.0079397 Mn2+ + 0.0079397 Menaquinone 8 + 0.0079397 Nicotinamide adenine dinucleotide + 0.0079397 Nicotinamide adenine dinucleotide phosphate + 0.0085871 phosphatidylethanolamine (dioctadecanoyl, n-C18:0) + 0.0085871 Phosphatidylethanolamine (14-methyl-hexadecanoyl, anteiso-C17) + 0.0085871 Phosphatidylethanolamine (15-methyl-hexadecanoyl, iso-C17) + 0.0085871 Phosphatidylglycerol (dioctadecanoyl, n-C18:0) + 0.0085871 Phosphatidylglycerol (14-methyl-hexadecanoyl, anteiso-C17) + 0.0085871 Phosphatidylglycerol (15-methyl-hexadecanoyl, iso-C17) + 0.17619 L-phenylalanine + 0.0079397 Protoheme + 0.16103 L-proline + Protein biosynthesis + 0.0079397 Putrescine + 0.0079397 Pyridoxal 5-phosphate + 0.0079397 Ubiquinone-8 + 0.0079397 Riboflavin + RNA transcription + 0.21675 L-serine + 0.0079397 Siroheme + 0.0079397 sulfate + 0.0079397 Spermidine + 0.0079397 5,6,7,8-Tetrahydrofolate + 0.0079397 Thiamine diphosphate + 0.18684 L-threonine + 0.054496 L-tryptophan + 0.11104 L-tyrosine + 0.0018061 Undecaprenyl diphosphate + 0.028225 UTP + 0.30772 L-valine + 0.0079397 Zinc => 0.0072242 Peptidoglycan polymer (n-1 subunits) + 41.257 ADP + 0.0079397 apoprotein + Produced biomass + 0.0079397 Cobinamide + 0.0079397 5,6-Dimethylbenzimidazole + 45.354 Water + 41.2491 hydrogenphosphate + 0.18488 Diphosphate  (cytosol)